Gut microbiome atlas model msp_0340: Purine metabolism
Organism: [Clostridium] leptum (metagenomic species pangenome msp_0340)
67 reactions.
The model file names no subsystems; reactions are grouped by the subsystem or pathway that their identifiers have in BiGG, VMH, KEGG or MetaCyc, so a group may be only a fragment of its pathway.

reaction | equation | compartment | EC | gene rule | PMID
rxn00062: ATP phosphohydrolase (protein-secreting) | H2O + ATP -> ADP + Phosphate + H+ | cytosol | 3.6.1.3, 3.6.1.5, 3.6.1.8, 3.6.1.15, 3.6.3.1, 3.6.3.2, 3.6.3.3, 3.6.3.4, 3.6.3.5, 3.6.3.6, 3.6.3.7, 3.6.3.8, 3.6.3.9, 3.6.3.10, 3.6.3.11, 3.6.3.12, 3.6.3.14, 3.6.3.15, 3.6.3.16, 3.6.3.17, 3.6.3.18, 3.6.3.19, 3.6.3.20, 3.6.3.21, 3.6.3.22, 3.6.3.23, 3.6.3.24, 3.6.3.25, 3.6.3.26, 3.6.3.27, 3.6.3.28, 3.6.3.29, 3.6.3.30, 3.6.3.31, 3.6.3.32, 3.6.3.33, 3.6.3.34, 3.6.3.35, 3.6.3.36, 3.6.3.37, 3.6.3.38, 3.6.3.39, 3.6.3.40, 3.6.3.41, 3.6.3.42, 3.6.3.43, 3.6.3.44, 3.6.3.46, 3.6.3.47, 3.6.3.48, 3.6.3.49, 3.6.3.50, 3.6.3.51, 3.6.3.52, 3.6.3.53, 3.6.4.1, 3.6.4.2, 3.6.4.3, 3.6.4.4, 3.6.4.5, 3.6.4.6, 3.6.4.7, 3.6.4.8, 3.6.4.9, 3.6.4.10, 3.6.4.11, 3.6.1.- | - | -
rxn00065: ATP pyrophosphate-lyase (cyclizing) | ATP -> PPi + cAMP | cytosol | 4.6.1.1 | - | -
rxn00097: ATP:AMP phosphotransferase | ATP + AMP <-> 2 ADP | cytosol | 2.7.4.3 | - | -
rxn00132: Adenosine 5'-monophosphate phosphohydrolase | H2O + AMP -> Phosphate + H+ + Adenosine | cytosol | 3.1.3.5, 3.1.3.5 | - | -
rxn00134: ATP:adenosine 5'-phosphotransferase | ATP + Adenosine -> ADP + AMP | cytosol | 2.7.1.20, 2.7.1.74 | - | -
rxn00927: Adenosine ribohydrolase | H2O + Adenosine <-> D-Ribose + Adenine | cytosol | 3.2.2.1, 3.2.2.7, 3.2.2.8 | - | -
rxn01226: Guanosine ribohydrolase | H2O + Guanosine <-> D-Ribose + Guanine | cytosol | 3.2.2.1, 3.2.2.8 | - | -
rxn01299: Inosine ribohydrolase | H2O + Inosine <-> D-Ribose + HYXN | cytosol | 3.2.2.1, 3.2.2.2, 3.2.2.8 | - | -
rxn01545: Xanthosine ribohydrolase | H2O + Xanthosine <-> D-Ribose + XAN | cytosol | 3.2.2.1, 3.2.2.8 | - | -
rxn01544: XMP:pyrophosphate phosphoribosyltransferase | PRPP + XAN -> PPi + XMP | cytosol | 2.4.2.22, 2.4.2.8 | - | -
rxn00834: IMP:NAD+ oxidoreductase | H2O + NAD + IMP <-> NADH + H+ + XMP | cytosol | 1.1.1.205 | - | -
rxn00916: Xanthosine-5'-phosphate:ammonia ligase (AMP-forming) | ATP + NH3 + XMP <-> PPi + AMP + H+ + GMP | cytosol | 6.3.4.1, 6.3.5.2 | - | -
rxn00239: ATP:(d)GMP phosphotransferase | ATP + GMP <-> ADP + GDP | cytosol | 2.7.4.8 | - | -
rxn00913: Guanosine 5'-monophosphate phosphohydrolase | H2O + GMP -> Phosphate + H+ + Guanosine | cytosol | 3.1.3.5, 3.1.3.5 | - | -
rxn01548: guanosine:orthophosphate ribosyltransferase | Phosphate + H+ + Guanosine <-> Guanine + Ribose 1-phosphate | cytosol | 2.4.2.1, 2.4.2.15 | - | -
rxn00915: GMP:pyrophosphate phosphoribosyltransferase | PRPP + Guanine -> PPi + GMP | cytosol | 2.4.2.7, 2.4.2.8, 2.4.2.22 | - | -
rxn01446: Deoxyguanosine:orthophosphate ribosyltransferase | Phosphate + H+ + Deoxyguanosine <-> Guanine + deoxyribose-1-phosphate | cytosol | 2.4.2.1, 2.4.2.4 | - | -
rxn01859: Deoxyadenosine:orthophosphate ribosyltransferase | Phosphate + H+ + Deoxyadenosine <-> Adenine + deoxyribose-1-phosphate | cytosol | 2.4.2.1, 2.4.2.4 | - | -
rxn00139: AMP:pyrophosphate phosphoribosyltransferase | PRPP + Adenine -> PPi + AMP | cytosol | 2.4.2.7, 2.4.2.8 | - | -
rxn00926: Adenine aminohydrolase | H2O + H+ + Adenine -> NH3 + HYXN | cytosol | 3.5.4.2 | - | -
rxn00836: IMP:pyrophosphate phosphoribosyltransferase | PRPP + HYXN -> PPi + IMP | cytosol | 2.4.2.8 | - | -
rxn00831: Inosine 5'-monophosphate phosphohydrolase | H2O + IMP -> Phosphate + H+ + Inosine | cytosol | 3.1.3.5, 3.1.3.5 | - | -
rxn01358: inosine:orthophosphate ribosyltransferase | Phosphate + H+ + Inosine <-> HYXN + Ribose 1-phosphate | cytosol | 2.4.2.1, 2.4.2.15 | - | -
rxn01985: Deoxyinosine:orthophosphate ribosyltransferase | Phosphate + H+ + Deoxyinosine <-> HYXN + deoxyribose-1-phosphate | cytosol | 2.4.2.1, 2.4.2.4 | - | -
rxn01138: Adenosine:orthophosphate ribosyltransferase | Phosphate + H+ + Adenosine <-> Adenine + Ribose 1-phosphate | cytosol | 2.4.2.1 | - | -
rxn01649: Xanthosine:orthophosphate ribosyltransferase | Phosphate + H+ + Xanthosine <-> XAN + Ribose 1-phosphate | cytosol | 2.4.2.1 | - | -
rxn00832: IMP 1,2-hydrolase (decyclizing) | H2O + IMP <-> FAICAR | cytosol | 3.5.4.10 | - | -
rxn00838: IMP:L-aspartate ligase (GDP-forming) | GTP + L-Aspartate + IMP <-> Phosphate + GDP + 2 H+ + Adenylosuccinate | cytosol | 6.3.4.4 | - | -
rxn00800: N6-(1,2-Dicarboxyethyl)AMP AMP-lyase | Adenylosuccinate <-> AMP + Fumarate | cytosol | 4.3.2.2 | - | -
rxn03136: 1-(5'-Phosphoribosyl)-5-amino-4-(N-succinocarboxamide)-imidazole | SAICAR <-> Fumarate + AICAR | cytosol | 4.3.2.2 | - | -
rxn03137: 10-Formyltetrahydrofolate:5'-phosphoribosyl-5-amino-4- | 10-Formyltetrahydrofolate + AICAR -> Tetrahydrofolate + FAICAR | cytosol | 2.1.2.3 | - | -
rxn00917: Xanthosine-5'-phosphate:L-glutamine amido-ligase (AMP-forming) | H2O + ATP + L-Glutamine + XMP -> PPi + AMP + L-Glutamate + H+ + GMP | cytosol | 6.3.5.2 | - | -
rxn01961: Xanthosine 5'-phosphate phosphohydrolase | H2O + XMP -> Phosphate + H+ + Xanthosine | cytosol | 3.1.3.5, 3.1.3.5 | - | -
rxn00133: P1,P4-Bis(5'-adenosyl) tetraphosphate nucleotidohydrolase | H2O + AppppA -> ATP + AMP | cytosol | 3.6.1.17 | - | -
rxn00301: Guanosine 5'-triphosphate pyrophosphohydrolase | H2O + GTP -> PPi + GMP | cytosol | 3.6.1.8, 3.6.1.19 | - | -
rxn00303: ATP:GTP 3'-pyrophosphotransferase | ATP + GTP -> AMP + Guanosine 5'-triphosphate,3'-diphosphate | cytosol | 2.7.6.5 | - | -
rxn02449: Guanosine 3'-diphosphate 5'-triphosphate 5'-phosphohydrolase | H2O + Guanosine 5'-triphosphate,3'-diphosphate -> Phosphate + H+ + Guanosine 3',5'-bis(diphosphate) | cytosol | 3.6.1.11, 3.6.1.40 | - | -
rxn00304: GTP:pyruvate O2-phosphotransferase | GDP + Phosphoenolpyruvate -> Pyruvate + GTP | cytosol | 2.7.1.40 | - | -
rxn00307: GTP pyrophosphate-lyase (cyclizing) | GTP -> PPi + cGMP | cytosol | 4.6.1.1, 4.6.1.2 | - | -
rxn00514: Inosine 5'-triphosphate pyrophosphohydrolase | H2O + ITP -> PPi + IMP | cytosol | 3.6.1.8, 3.6.1.19 | - | -
rxn00775: ADPribose ribophosphohydrolase | H2O + ADPribose -> AMP + ribose-5-phosphate | cytosol | 3.6.1.13 | - | -
rxn00790: 5-Phosphoribosylamine:pyrophosphate phosphoribosyltransferase | H2O + L-Glutamine + PRPP -> PPi + L-Glutamate + 5-Phosphoribosylamine | cytosol | 2.4.2.14 | - | -
rxn02895: 5-Phospho-D-ribosylamine:glycine ligase (ADP-forming) | ATP + Glycine + 5-Phosphoribosylamine -> ADP + Phosphate + H+ + GAR | cytosol | 6.3.4.13 | - | -
rxn03004: 10-Formyltetrahydrofolate:5'-phosphoribosylglycinamide | 10-Formyltetrahydrofolate + GAR -> H+ + Tetrahydrofolate + N-Formyl-GAR | cytosol | 2.1.2.2 | - | -
rxn03084: 5'-Phosphoribosylformylglycinamide:L-glutamine amido-ligase | H2O + ATP + L-Glutamine + N-Formyl-GAR -> ADP + Phosphate + L-Glutamate + H+ + 5'-Phosphoribosylformylglycinamidine | cytosol | 6.3.5.3 | - | -
rxn02937: 2-(Formamido)-N1-(5-phosphoribosyl)acetamidine cyclo-ligase | ATP + 5'-Phosphoribosylformylglycinamidine <-> ADP + Phosphate + H+ + AIR | cytosol | 6.3.3.1 | - | -
rxn00918: P1,P4-Bis(5'-nucleosyl)-tetraphosphate nucleotidohydrolase | H2O + GppppG -> GTP + GMP | cytosol | 3.6.1.17 | - | -
rxn02020: P1,P4-Bis(5'-nucleosyl)-tetraphosphate nucleotidohydrolase | H2O + XppppX -> XMP + XTP | cytosol | 3.6.1.17 | - | -
rxn01962: XTP pyrophosphohydrolase | H2O + XTP -> PPi + XMP | cytosol | 3.6.1.19 | - | -
rxn02518: 2'-Deoxyinosine-5'-triphosphate pyrophosphohydrolase | H2O + dITP -> PPi + dIMP | cytosol | 3.6.1.19 | - | -
rxn02521: 2',3'-Cyclic AMP 3'-nucleotidohydrolase | H2O + 2',3'-Cyclic AMP -> 3'-AMP | cytosol | 3.1.4.16 | - | -
rxn01139: 3'-Adenosine monophosphate phosphohydrolase | H2O + 3'-AMP -> Phosphate + H+ + Adenosine | cytosol | 3.1.3.6 | - | -
rxn03039: 1-(5'-Phosphoribosyl)-5-amino-4-imidazolecarboxamide:pyrophosphate | PRPP + 5-Amino-4-imidazolecarboxyamide -> PPi + AICAR | cytosol | 2.4.2.7 | - | -
rxn03147: 1-(5-Phosphoribosyl)-5-amino-4-carboxyimidazole:L-aspartate ligase | ATP + L-Aspartate + 5'-Phosphoribosyl-4-carboxy-5-aminoimidazole -> ADP + Phosphate + 2 H+ + SAICAR | cytosol | 6.3.2.6 | - | -
rxn03483: 2',3'-Cyclic GMP 3'-nucleotidohydrolase | H2O + 2',3'-Cyclic GMP -> Gp | cytosol | 3.1.4.16 | - | -
rxn01549: Guanosine 3'-phosphate phosphohydrolase | H2O + Gp -> Phosphate + H+ + Guanosine | cytosol | 3.1.3.6 | - | -
rxn05115: 5-carboxyamino-1-(5-phospho-D-ribosyl)imidazole carboxymutase | 5'-Phosphoribosyl-4-carboxy-5-aminoimidazole -> H+ + 5-phosphoribosyl-5-carboxyaminoimidazole | cytosol | 5.4.99.18 | - | -
rxn05233: Ribonucleotide reductase: GDP | GDP + trdrd -> H2O + dGDP + trdox | cytosol | 1.17.4.1 | - | -
rxn01354: dATP:pyruvate O2-phosphotransferase | Phosphoenolpyruvate + dGDP -> Pyruvate + dGTP | cytosol | 2.7.1.40 | - | -
rxn01351: 2'-Deoxyguanosine 5'-triphosphate pyrophosphohydrolase | H2O + dGTP -> PPi + dGMP | cytosol | 3.6.1.19 | - | -
rxn01445: 2'-Deoxyguanosine 5'-monophosphate phosphohydrolase | H2O + dGMP -> Phosphate + H+ + Deoxyguanosine | cytosol | 3.1.3.5, 3.1.3.5 | - | -
rxn01352: dGTP triphosphohydrolase | H+ + Deoxyguanosine + Triphosphate -> H2O + dGTP | cytosol | 3.1.5.1 | - | -
rxn01509: ATP:(d)GMP phosphotransferase | ATP + dGMP <-> ADP + dGDP | cytosol | 2.7.4.12, 2.7.4.8 | - | -
rxn05234: Ribonucleotide reductase: GTP | GTP + trdrd -> H2O + dGTP + trdox | cytosol | 1.17.4.2 | - | -
rxn00562: (-)-Ureidoglycolate urea-lyase | Ureidoglycolate -> Glyoxalate + Urea | cytosol | 4.3.2.3 | - | -
rxn02102: (S)-Ureidoglycolate:NAD+ oxidoreductase | NADH + H+ + Oxalurate -> NAD + Ureidoglycolate | cytosol | 1.1.1.154 | - | -
rxn02103: (S)-Ureidoglycolate:NADP+ oxidoreductase | NADP + Ureidoglycolate <-> NADPH + H+ + Oxalurate | cytosol | 1.1.1.154 | - | -